Cyanothece_SEED_model (vivarium-collective/cdFBA), a genome-scale metabolic model of an organism or community that the file does not name: subsystems with one or two reactions
The model file names no subsystems; reactions are grouped by the subsystem or pathway that their identifiers have in BiGG, VMH, KEGG or MetaCyc, so a group may be only a fragment of its pathway.

Limonene and pinene degradation
- H2O + NAD + trans-2-Methyl-5-isopropylhexa-2,5-dienal ⇌ NADH + 2 H+ + trans-2-Methyl-5-isopropylhexa-2,5-dienoic acid in the cytosol_0. trans-2-Methyl-5-isopropylhexa-2,5-dienal dehydrogenase (EC 1.2.1.-), encoded by fig_FEK30_RS01325.
- H2O + NAD + cis-2-Methyl-5-isopropylhexa-2,5-dienal ⇌ NADH + 2 H+ + cis-2-Methyl-5-isopropylhexa-2,5-dienoic acid in the cytosol_0. cis-2-Methyl-5-isopropylhexa-2,5-dienal dehydrogenase (EC 1.2.1.-), encoded by fig_FEK30_RS01325.

Propanoate metabolism
- Pyruvate + Malonyl-CoA → Acetyl-CoA + Oxaloacetate in the cytosol_0. Malonyl CoA pyruvate carboxytransferase (EC 2.1.3.1), encoded by fig|6666666.590271.peg.1561.
- Glycerone-phosphate → Phosphate + 2-Oxopropanal + H+ in the cytosol_0. glycerone phosphate phosphate lyase methylglyoxal forming (EC 4.2.3.3), encoded by fig_FEK30_RS14635.

superpathway of purines degradation in plants
- H2O + H+ + Guanosine ⇌ NH3 + Xanthosine in the cytosol_0. Guanosine aminohydrolase (EC 3.5.4.15), encoded by fig|6666666.590271.peg.1126.

(aminomethyl)phosphonate degradation
- H2O + PPi → 2 Phosphate + 2 H+ in the cytosol_0. diphosphate phosphohydrolase (EC 3.6.1.1), encoded by fig_FEK30_RS06605.

Selenocompound metabolism
- ATP + Selenate ⇌ PPi + Adenylylselenate in the cytosol_0. ATP selenate adenylyltransferase (EC 2.7.7.4), encoded by fig_FEK30_RS10915.
- H2O + ATP + Selenide ⇌ Phosphate + AMP + 2 H+ + Selenophosphate in the cytosol_0. ATP:selenide, water phosphotransferase (EC 2.7.9.3), encoded by fig_FEK30_RS03370.

Taurine and hypotaurine metabolism
- H+ + L-Cysteate ⇌ CO2 + Taurine in the cytosol_0. 3 Sulfo L alanine carboxy lyase taurine forming (EC 4.1.1.15, 4.1.1.29), encoded by fig_Gad_unknown.

Phosphonate and phosphinate metabolism
- CTP + Ciliatine + H+ ⇌ PPi + CMPciliatine in the cytosol_0. CTP:ethanolamine-phosphate cytidylyltransferase (EC 2.7.7.14), encoded by unknown gene.
- H2O + Phosphonoacetaldehyde → Phosphate + Acetaldehyde in the cytosol_0. 2-Phosphonoacetaldehyde phosphonohydrolase (EC 3.11.1.1), encoded by fig|6666666.590271.peg.1514.

Carbon fixation pathways in prokaryotes
- (3S)-Citryl-CoA ⇌ Acetyl-CoA + Oxaloacetate in the cytosol_0. 3S citryl CoA oxaloacetate lyase acetyl CoA forming (EC 4.1.3.34), encoded by unknown gene.
- Fumarate + FADH2 → FAD + Succinate in the cytosol_0. Succinate:(acceptor) oxidoreductase (EC 1.3.99.1), encoded by fig_FEK30_RS02490.

poly(ribitol phosphate) wall teichoic acid biosynthesis I (B. subtilis)
- UDP-N-acetyl-D-mannosamine + Undecaprenyl diphospho N-acetyl-glucosamine ⇌ UDP + N-Acetyl-beta-D-mannosaminyl-1,4-N-acetyl-D- glucosaminyldiphosphoundecaprenol in the cytosol_0. UDP N acetyl D mannosamine N acetyl beta D glucosaminyldiphosphoundecaprenol beta 1 4 N acetylmannosaminyltransferase (EC 2.4.1.187), encoded by fig_FEK30_RS05340 or fig_FEK30_RS09725.

fructan biosynthesis
- 2 Sucrose ⇌ D-Glucose + 1F-beta-D-Fructosylsucrose in the cytosol_0. sucrose sucrose 1 beta D fructosyltransferase (EC 2.4.1.99), encoded by fig|6666666.590271.peg.1148.

citrate lyase activation
- ATP + Dephospho-CoA ⇌ Adenine + 2'-(5''-triphosphoribosyl)-3'-dephospho-CoA in the cytosol_0. ATP 3 dephospho CoA 5 triphosphoribosyltransferase (EC 2.4.2.52, 2.7.8.25), encoded by fig|6666666.590271.peg.2477.

Primary bile acid biosynthesis
- H2O + Glycocholate ⇌ Glycine + Cholate in the cytosol_0. Glycocholate amidohydrolase (EC 3.5.1.24), encoded by fig_slr1772_unknown.
- H2O + Taurocholate ⇌ Taurine + Cholate in the cytosol_0. Taurocholate amidohydrolase (EC 3.5.1.24), encoded by fig|6666666.590271.peg.1446 or fig|6666666.590271.peg.1232 or fig|6666666.590271.peg.1225.

Clavulanic acid biosynthesis
- L-Arginine + Glyceraldehyde3-phosphate ⇌ Phosphate + 2 H+ + L-N2-(2-Carboxyethyl)arginine in the cytosol_0. rxn03762 (EC 2.5.1.66), encoded by fig|6666666.590271.peg.1628.

Isoquinoline alkaloid biosynthesis
- 2 O2 + H+ + Isocorypalmine ⇌ 2 H2O2 + Columbamine in the cytosol_0. (S)-Tetrahydrocolumbamine:oxigen oxidoreductase (EC 1.3.3.8), encoded by fig|6666666.590271.peg.2980.
- 2 O2 + H+ + (S)-Canadine ⇌ 2 H2O2 + Berberine in the cytosol_0. (S)-Tetrahydroberberine:oxigen oxidoreductase (EC 1.3.3.8), encoded by fig_FEK30_RS03715.

Arachidonic acid metabolism
- 2 GSH + 15(S)-HPETE ⇌ H2O + Oxidized glutathione + 15(S)-HETE in the cytosol_0. Glutathione: 15-HPETE oxidoreductase (EC 1.11.1.9), encoded by fig_FEK30_RS04625 or fig_FEK30_RS09535.
- 2 GSH + 5(S)-HPETE ⇌ H2O + Oxidized glutathione + 5-HETE in the cytosol_0. Glutathione: 5-HPETE oxidoreductase (EC 1.11.1.9), encoded by fig_FEK30_RS04625.

Ether lipid metabolism
- CMP + H+ + Plasmenylethanolamine ⇌ CDPethanolamine + 1-Alkenyl-2-acylglycerol in the cytosol_0. rxn07261 (EC 2.7.8.1), encoded by fig_FEK30_RS12320.
- CDPethanolamine + 1-Alkyl-2-acylglycerol ⇌ CMP + H+ + 1-Alkyl-2-acylglycerophosphoethanolamine in the cytosol_0. CDPethanolamine 1 alkyl 2 acylglycerol ethanolaminephosphotransferase (EC 2.7.8.1), encoded by fig|6666666.590271.peg.2373.

Steroid biosynthesis
- NAD + Cholesterol ⇌ NADH + H+ + Provitamin D3 in the cytosol_0. Cholesterol:NAD+ delta7-oxidoreductase (EC 1.3.1.21), encoded by fig_FEK30_RS10905.
- NADP + Cholesterol ⇌ NADPH + H+ + Provitamin D3 in the cytosol_0. Cholesterol:NADP+ delta7-oxidoreductase (EC 1.3.1.21), encoded by fig|6666666.590271.peg.3.

Lipoic acid metabolism
- ATP + Lipoate + H+ ⇌ PPi + Lipoyl-AMP in the cytosol_0. ATP:lipoate adenylyltransferase (EC 2.7.7.63), encoded by fig_FEK30_RS12070.

succinoglycan biosynthesis
- UDP-galactose + Undecaprenylphosphate ⇌ UMP + alpha-D-Galactosyl-diphosphoundecaprenol in the cytosol_0. UDP galactose:undecaprenyl-phosphate galactose phosphotransferase (EC 2.7.8.6), encoded by fig_FEK30_RS01730.

Indole alkaloid biosynthesis
- S-Adenosyl-L-methionine + 16-Methoxy-2,3-dihydro-3-hydroxytabersonine ⇌ S-Adenosyl-homocysteine + H+ + Deacetoxyvindoline in the cytosol_0. S Adenosyl L methionine 16 methoxy 2 3 dihydro 3 hydroxytabersonine N methyltransferase (EC 2.1.1.99), encoded by fig|6666666.590271.peg.2640.

superpathway of chorismate metabolism
- H2O + GTP → Formate + H+ + 7,8-Dihydroneopterin 3'-triphosphate in the cytosol_0. GTP 7,8-8,9-dihydrolase (EC 3.5.4.16), encoded by fig_FEK30_RS01780.
- Farnesylfarnesylgeraniol + 1-4-Dihydroxy-2-naphthoate + H+ → 2-Demethylmenaquinol 8 + CO2 + PPi in the cytosol_0. 1,4-dihydroxy-2-naphthoate octaprenyltransferase (EC 2.5.1.74), encoded by fig_FEK30_RS14230.

trehalose biosynthesis III
- D-glucose-6-phosphate + GDP-glucose ⇌ GDP + Trehalose 6-phosphate in the cytosol_0. GDPglucose:D-glucose-6-phosphate 1-alpha-D-glucosyltransferase (EC 2.4.1.36), encoded by fig|6666666.590271.peg.1562.

Butanoate metabolism
- ACTN ⇌ (S)-Acetoin in the cytosol_0. Acetoin racemase (EC 5.1.2.4), encoded by fig|6666666.590271.peg.946.
- ATP + CoA + Acetoacetate + H+ → PPi + AMP + Acetoacetyl-CoA in the cytosol_0. Acetoacetate:CoA ligase (AMP-forming) (EC 6.2.1.16), encoded by fig_FEK30_RS14360.

Biosynthesis of unsaturated fatty acids
- H2O + Icosenoyl-CoA ⇌ CoA + H+ + Icosenoic acid in the cytosol_0. rxn11721 (EC 3.1.2.-), encoded by fig|6666666.590271.peg.1544 or fig|6666666.590271.peg.1538.

rubber biosynthesis
- Isopentenyldiphosphate + Farnesyldiphosphate → PPi + trans,trans,cis-Geranylgeranyl diphosphate in the cytosol_0. Farnesyl diphosphate Isopentenyl diphosphate farnesyl cistransferase (EC 2.5.1.-), encoded by fig_FEK30_RS04545.

Lipid A-core biosynthesis (E. coli K-12)
- ADP-L-glycero-D-manno-heptose + heptosyl-kdo2-lipidA ⇌ ADP + heptosyl-heptosyl-kdo2-lipidA in the cytosol_0. heptosyltransferase II (LPS core synthesis) (EC 2.-.-.-), encoded by fig|6666666.590271.peg.2696.

sophoraflavanone G biosynthesis
- DMAPP + Leachianone G ⇌ PPi + Sophoraflavanone G in the cytosol_0. dimethylallyl-diphosphate:leachianone-G 2''-dimethylallyltransferase (EC 2.5.1.71), encoded by fig|6666666.590271.peg.1893.
- DMAPP + Naringenin ⇌ PPi + Flavaprenin in the cytosol_0. dimethylallyl-diphosphate:naringenin 8-dimethylallyltransferase (EC 2.5.1.70), encoded by fig|6666666.590271.peg.2775.

Fatty Acid Degradation
- NAD + 1-Alcohol ⇌ NADH + H+ + RCHO in the cytosol_0. primary_alcohol:NAD+ oxidoreductase (EC 1.1.1.1, 1.1.1.71), encoded by fig_FEK30_RS01650.

formaldehyde oxidation II (glutathione-dependent)
- NADP + S-(Hydroxymethyl)glutathione ⇌ NADPH + H+ + S-Formylglutathione in the cytosol_0. S-(hydroxymethyl)glutathione:NADP+ oxidoreductase (EC 1.1.1.284), encoded by fig_FEK30_RS08425.

heterolactic fermentation
- NAD + 6-Phospho-D-gluconate ⇌ NADH + CO2 + D-Ribulose5-phosphate in the cytosol_0. rxn11040 (EC 1.1.1.343, 1.1.1.44), encoded by fig|6666666.590271.peg.842.

superpathway of phospholipid biosynthesis II (plants)
- CTP + N-Methylethanolamine phosphate ⇌ PPi + CDP-N-methylethanolamine in the cytosol_0. CTP:N-methylethanolamine-phosphate cytidylyltransferase (EC 2.7.7.57), encoded by fig_FEK30_RS13855.

ATP biosynthesis
- ADP [cytosol_0] + Phosphate [cytosol_0] + 4 H+ [periplasm_0] → H2O [cytosol_0] + ATP [cytosol_0] + 3 H+ [cytosol_0]. F1 ATPase (EC 3.6.3.14), encoded by fig_FEK30_RS07790 and fig_FEK30_RS07795 and fig_FEK30_RS07850 and fig_FEK30_RS07855 and fig_FEK30_RS07765 and fig_FEK30_RS07770 and fig_FEK30_RS07775 and fig_FEK30_RS07780 and fig_FEK30_RS07785. Closed in the default model.

adenosylcobalamin biosynthesis II (aerobic)
- S-Adenosyl-L-methionine + UroporphyrinogenIII ⇌ S-Adenosyl-homocysteine + H+ + Precorrin 1 in the cytosol_0. S-adenosyl-L-methionine:uroporphyrinogen-III C-methyltransferase (EC 2.1.1.107), encoded by fig_FEK30_RS03495.
- S-Adenosyl-L-methionine + Precorrin 1 ⇌ S-Adenosyl-homocysteine + Precorrin 2 + H+ in the cytosol_0. S-adenosyl-L-methionine:precorrin-1 C-methyltransferase (EC 2.1.1.107), encoded by fig_FEK30_RS03495.

D-Alanine metabolism
- L-Alanine ⇌ D-Alanine in the cytosol_0. alanine racemase (EC 5.1.1.1), encoded by fig_FEK30_RS02060.
- 2 D-Alanine + ATP → Ala-Ala + ADP + Phosphate + H+ in the cytosol_0. D-AlanineD-Alanine ligase (ADP-forming) (EC 6.3.2.4), encoded by fig_FEK30_RS12215.

Caprolactam degradation
- H2O + O2 + Cyclohexanamine ⇌ NH3 + H2O2 + Cyclohexanone in the cytosol_0. Cyclohexylamine:oxygen oxidoreductase (deaminating) (EC 1.4.3.12), encoded by fig|6666666.590271.peg.922.

aerobic respiration I (cytochrome c)
- NADH + H+ + Ubiquinone-8 → NAD + Ubiquinol-8 in the cytosol_0. dihydronicotinamide adenine dinucleotide coenzyme Q reductase (EC 1.6.5.3), encoded by fig_FEK30_RS06885.
- Succinate + Ubiquinone-8 ⇌ Fumarate + Ubiquinol-8 in the cytosol_0. fumarate reductase complex ie FRD involved in anaerobic respiration repressed in aerobic respiration (EC 1.3.99.1), encoded by fig_FEK30_RS08890 or (fig_FEK30_RS08890 and fig_FEK30_RS02490).

Carotenoid biosynthesis
- Violaxanthin ⇌ Neoxanthin in the cytosol_0. violaxanthin-neoxanthin isomerase (epoxide-opening) (EC 5.3.99.9), encoded by fig|6666666.590271.peg.274.

Sulfur metabolism
- 3-phosphoadenylylsulfate + trdrd → Adenosine 3-5-bisphosphate + Sulfite + trdox in the cytosol_0. adenosine 3 5 bisphosphate sulfite oxidized thioredoxin oxidoreductase 3 phosphoadenosine 5 phosphosulfate forming (EC 1.8.4.8), encoded by fig_FEK30_RS11720.

Metabolism of xenobiotics by cytochrome P450
- NADH + H+ + Chloral hydrate ⇌ H2O + NAD + Trichloroethanol in the cytosol_0. Trichloroethanol:NAD+ oxidoreductase (EC 1.1.1.1), encoded by fig_FEK30_RS01395.

Lysine degradation
- D-Lysine ⇌ 2,5-Diaminohexanoate in the cytosol_0. D-2,6-Diaminohexanoic acid 5,6-aminomutase (EC 5.4.3.4), encoded by fig|6666666.590271.peg.2991.
- H2O + NAD + Saccharopine ⇌ NADH + L-Glutamate + H+ + 2-Aminoadipate 6-semialdehyde in the cytosol_0. N6-(L-1,3-Dicarboxypropyl)-L-lysine:NAD+ oxidoreductase (EC 1.5.1.9), encoded by fig|6666666.590271.peg.2016.

Retinol metabolism
- NAD + Retinol ⇌ NADH + H+ + Retinal in the cytosol_0. Retinol:NAD+ oxidoreductase (EC 1.1.1.105, 1.1.1.1), encoded by fig_FEK30_RS01650.

Zeatin biosynthesis
- ATP + DMAPP ⇌ PPi + Isopentenyl-ATP in the cytosol_0. 2-Isopentenyl-diphosphate:ATP delta2-isopentenyltransferase (EC 2.5.1.-, 2.5.1.112), encoded by fig_FEK30_RS03110.
- ADP + DMAPP ⇌ PPi + Isopentenyl-ADP in the cytosol_0. 2-Isopentenyl-diphosphate:ADP delta2-isopentenyltransferase (EC 2.5.1.-, 2.5.1.112), encoded by fig_FEK30_RS03110.

L-lysine biosynthesis V
- NADPH + N2-Acetyl-L-aminoadipyl-delta-phosphate → NADP + Phosphate + N2-Acetyl-L-aminoadipate semialdehyde in the cytosol_0. rxn04658 (EC 1.2.1.-), encoded by fig|6666666.590271.peg.2000.

Sesquiterpenoid and triterpenoid biosynthesis
- Farnesyldiphosphate ⇌ PPi + alpha-Farnesene in the cytosol_0. 2E 6E farnesyl diphosphate lyase 3E 6E alpha farnesene forming (EC 4.2.3.46), encoded by fig|6666666.590271.peg.2930.

Atrazine degradation
- H2O + Biuret ⇌ NH3 + Allophanate in the cytosol_0. biuret amidohydrolase (EC 3.5.1.84), encoded by fig|6666666.590271.peg.27.

Drug metabolism - other enzymes
- PRPP + 5-FU ⇌ PPi + 5-Fluorouridine monophosphate in the cytosol_0. 5 fluorouridine monophosphate diphosphate phospho alpha D ribosyl transferase (EC 2.4.2.10), encoded by fig_FEK30_RS07140.

Ascorbate and aldarate metabolism
- 2-Dehydro-3-deoxy-L-pentonate → H2O + 2,5-Dioxopentanoate in the cytosol_0. 2-Dehydro-3-deoxy-L-arabinonate hydro-lyase (EC 4.2.1.43), encoded by fig|6666666.590271.peg.279.

trehalose biosynthesis I
- UDP-glucose + D-glucose-6-phosphate ⇌ UDP + Trehalose 6-phosphate in the cytosol_0. UDPglucose:D-glucose-6-phosphate 1-alpha-D-glucosyltransferase (EC 2.4.1.15), encoded by fig_FEK30_RS08540.

Aminobenzoate degradation
- H2O + 4-Nitrophenyl phosphate → Phosphate + PNP + H+ in the cytosol_0. 4-Nitrophenyl phosphate phosphohydrolase (EC 3.1.3.1, 3.1.3.2, 3.1.3.41), encoded by fig_FEK30_RS01315.

sedoheptulose bisphosphate bypass
- ATP + Sedoheptulose7-phosphate ⇌ ADP + Sedoheptulose 1,7-bisphosphate in the cytosol_0. ATP:Sedoheptulose 7-phosphate 1-phosphotransferase (EC 2.7.1.11), encoded by fig_FEK30_RS04850.

L-cysteine degradation III
- HCN + Mercaptopyruvate ⇌ Pyruvate + H+ + Thiocyanate in the cytosol_0. 3-mercaptopyruvate:cyanide sulfurtransferase (EC 2.8.1.2), encoded by fig_FEK30_RS03980.

pentose phosphate pathway (oxidative branch) I
- NADP + D-glucose-6-phosphate ⇌ NADPH + H+ + 6-phospho-D-glucono-1-5-lactone in the cytosol_0. D glucose 6 phosphate NADP plus 1 oxidoreductase (EC 1.1.1.49), encoded by fig_FEK30_RS11510.

Monoterpenoid biosynthesis
- H2O + Geranyldiphosphate ⇌ PPi + Linalool in the cytosol_0. geranyl-diphosphate diphosphate-lyase [(3R)-linalool-forming] (EC 4.2.3.26), encoded by fig_FEK30_RS08935.

2'-deoxymugineic acid phytosiderophore biosynthesis
- S-Adenosyl-L-methionine → 4 H+ + 5-Methylthioadenosine + CO2 + NH3 in the cytosol_0. S adenosyl L methionine S adenosyl L methionine 3 amino 3 carboxypropyltransferase (EC 2.5.1.43), encoded by fig_FEK30_RS06235.

L-isoleucine degradation I
- CoA + 3MOP + NAD → 2-Methylbutyryl-CoA + CO2 + NADH in the cytosol_0. S 3 methyl 2 oxopentanoate NAD plus 2 oxidoreductase CoA methylbutanoylating (EC 1.2.1.25), encoded by fig_FEK30_RS10565.

Alternate Carbon Metabolism
- ATP + Glycerate ⇌ 3-Phosphoglycerate + ADP in the cytosol_0. Glycerate_kinase (EC 2.7.1.30), encoded by fig_FEK30_RS04160.

Methionine Metabolism
- H2S + O-Acetyl-L-homoserine → Acetate + H+ + Homocysteine in the cytosol_0. O-Acetyl-L-homoserine-acetate-lyase (EC 2.5.1.49), no gene assigned.
- Cytosine + S-Adenosyl-L-methionine ⇌ 5-Methylcytosine + S-Adenosyl-homocysteine + H+ in the cytosol_0. Cytosine 5 methyltransferase (EC 2.1.1.37), encoded by fig_FEK30_RS01860 or fig_FEK30_RS08335.

Photosynthesis
- 2 Oxidizedferredoxin + 2 Reduced plastocyanin → 2 Oxidized plastocyanin + 2 Reducedferredoxin in the cytosol_0. PhotosystemI, encoded by fig_FEK30_RS02765 and fig_FEK30_RS02770 and fig_FEK30_RS03135 and fig_FEK30_RS07515 and fig_FEK30_RS08895 and fig_FEK30_RS09330 and fig_FEK30_RS12120 and fig_FEK30_RS14125 and fig_FEK30_RS12235 and fig_FEK30_RS09325 and fig_FEK30_RS01565 and fig_FEK30_RS13610. Closed in the default model.
- H2O + Plastoquinone A → Plastoquinol-9 + 0.5 O2 in the cytosol_0. photosysatemII, encoded by fig_FEK30_RS03560 and fig_FEK30_RS03635 and fig_FEK30_RS05225 and fig_FEK30_RS05230 and fig_FEK30_RS05405 and fig_FEK30_RS07910 and fig_FEK30_RS08000 and fig_FEK30_RS09485 and fig_FEK30_RS09600 and fig_FEK30_RS10700 and fig_FEK30_RS10930 and fig_FEK30_RS02295 and fig_FEK30_RS10465 and fig_FEK30_RS10745 and fig_FEK30_RS07760 and fig_FEK30_RS15060 and fig_FEK30_RS11280 and fig_FEK30_RS04825 and fig_FEK30_RS13130 and fig_FEK30_RS12090 and fig_FEK30_RS12095 and fig_FEK30_RS08135 and fig_FEK30_RS08140 and fig_FEK30_RS15220 and fig_FEK30_RS04600 and fig_FEK30_RS14995 and fig_FEK30_RS12310 and fig_FEK30_RS04715 and fig_FEK30_RS05665. Closed in the default model.

Folate Metabolism
- NAD + Glycine + Tetrahydrofolate → NADH + CO2 + NH3 + 5-10-Methylenetetrahydrofolate in the cytosol_0. Glycine Cleavage System (EC 1.4.4.2, 1.8.1.4, 2.1.2.10), encoded by fig_FEK30_RS12040 and fig_FEK30_RS12845 and fig_FEK30_RS05830 and fig_FEK30_RS09770.

Cofactor and Prosthetic Group Biosynthesis
- H2O + GTP ⇌ 8-amino-2,12,12-trihydroxy-4,4a,5a,6,9,10,11,11a,12,12a-decahydro-[1,3,2]dioxaphosphinino[4',5':5,6]pyrano[3,2-g]pteridine 2-oxide + PPi in the cytosol_0. Cyclic pyranopterin phosphate synthase (EC 4.1.99.18), encoded by fig_FEK30_RS06910 and fig_FEK30_RS11000 and fig_FEK30_RS15735.

tRNA charging
- tRNA(Phe) + ATP + L-Phenylalanine + H+ → L-Phenylalanyl-tRNA(Phe) + PPi + AMP in the cytosol_0. Phenylalanyl tRNA synthetase (EC 6.1.1.20), encoded by fig_FEK30_RS06315 and fig_FEK30_RS06540.

Threonine and Lysine Metabolism
- N-Succinyl-L-2,6-diaminopimelate + 2-Oxoglutarate ⇌ N-Succinyl-L-2-amino-6-oxopimelate + L-Glutamate in the cytosol_0. succinyldiaminopimelate_transaminase (EC 2.6.1.17), encoded by fig_FEK30_RS05685.

Central Metabolism
- Hg + NADP + H+ ⇌ Hg2+ + NADPH in the cytosol_0. mercury_reductase, encoded by fig_FEK30_RS10660 or fig_FEK30_RS10760.